Streptomycin biosynthesis in Lentilactobacillus parafarraginis DSM 18390 = JCM 14109
Subsystem of Lactobacillus parafarraginis DSM 18390 = JCM 14109 (Tjmoutinho/Lactobacillus), a genome-scale metabolic model of Lentilactobacillus parafarraginis DSM 18390 = JCM 14109. It holds 4 reactions and 6 genes.
The model file names no subsystems; reactions are grouped by the subsystem or pathway that their identifiers have in BiGG, VMH, KEGG or MetaCyc, so a group may be only a fragment of its pathway.

- dTDPglucose → H2O + dTDP-4-oxo-6-deoxy-D-glucose in the cytosol. dTDPglucose 4,6-hydro-lyase (EC 4.2.1.46), encoded by 1423786_._3_._peg_._2682 or 1423786_._3_._peg_._2683.
- H2O + Inositol 3-phosphate → Phosphate + L-Inositol in the cytosol. 1D-myo-Inositol 3-phosphate phosphohydrolase (EC 3.1.3.25), encoded by 1423786_._3_._peg_._1165.
- ATP + Streptomycin ⇌ ADP + Streptomycin 6-phosphate in the cytosol. ATP:streptomycin 6-phosphotransferase (EC 2.7.1.72), encoded by 1423786_._3_._peg_._14 or 1423786_._3_._peg_._3094.
- ATP + D-Glucose ⇌ ADP + H+ + D-glucose-6-phosphate in the cytosol. ATP:D-glucose 6-phosphotransferase (EC 2.7.1.1, 2.7.1.2), encoded by 1423786_._3_._peg_._904.